43771.9 (emmamglass/PATHGENN): Pyrimidine metabolism
Organism: Corynebacterium urealyticum
56 reactions and 44 genes.
The model file names no subsystems; reactions are grouped by the subsystem or pathway that their identifiers have in BiGG, VMH, KEGG or MetaCyc, so a group may be only a fragment of its pathway.
Gene identifiers with a prefix, such as bln:Blon_2163, appear to be sequence matches in KEGG and can belong to other species.

1. 5'-Nucleotidase (Dcmp), EC 3.1.3.-, 3.1.3.5
   dCMP + H2O => Deoxycytidine + Phosphate  (cytosol)
   Genes: bln:Blon_2163 or bana:BARAN1_0251

2. Cytidine-5'-Monophosphate Phosphohydrolase, EC 3.1.3.5, 3.1.3.91
   CMP + H2O => Cytidine + Phosphate  (cytosol)
   Genes: bln:Blon_2163 or bana:BARAN1_0251

3. dCTP:cytidine 5'-phosphotransferase, EC 2.7.1.48
   dCTP + Cytidine <=> CMP + H+ + dCDP  (cytosol)
   Genes: brr:C1N80_08300

4. 2'-Deoxycytidine diphosphate:oxidized-thioredoxin 2'-oxidoreductase, EC 1.17.4.1
   CDP + trdrd <=> dCDP + H2O + trdox  (cytosol)
   Genes: jpo:G7058_09485 or cur:cu1481 or pzi:CWO85_01355 or cur:cu1479 or cur:cu0128

5. Dcdp Phosphotransferase, EC 2.7.4.6
   ATP + dCDP <=> dCTP + ADP  (cytosol)
   Genes: cur:cu1371

6. dCTP:uridine 5'-phosphotransferase, EC 2.7.1.48
   Uridine + dCTP <=> H+ + UMP + dCDP  (cytosol)
   Genes: brr:C1N80_08300

7. Rxnqt-4150, EC 3.1.3.5
   UMP + H2O => Uridine + Phosphate  (cytosol)
   Genes: bln:Blon_2163 or bana:BARAN1_0251

8. ITP:uridine 5'-phosphotransferase, EC 2.7.1.48
   ITP + Uridine <=> H+ + IDP + UMP  (cytosol)
   Genes: brr:C1N80_08300

9. ITP:cytidine 5'-phosphotransferase, EC 2.7.1.48
   ITP + Cytidine <=> CMP + H+ + IDP  (cytosol)
   Genes: brr:C1N80_08300

10. Ump Kinase, EC 2.7.4.14, 2.7.4.22, 2.7.4.4
   ATP + H+ + UMP <=> ADP + UDP  (cytosol)
   Genes: cur:cu0820 or cii:CIMIT_06085

11. dUTP:uridine 5'-phosphotransferase, EC 2.7.1.48
   Uridine + dUTP <=> H+ + UMP + dUDP  (cytosol)
   Genes: brr:C1N80_08300

12. dGTP:uridine 5'-phosphotransferase, EC 2.7.1.48
   dGTP + Uridine <=> H+ + UMP + dGDP  (cytosol)
   Genes: brr:C1N80_08300

13. GTP:uridine 5'-phosphotransferase, EC 2.7.1.48
   GTP + Uridine <=> GDP + H+ + UMP  (cytosol)
   Genes: brr:C1N80_08300

14. UTP:uridine 5'-phosphotransferase, EC 2.7.1.48
   UTP + Uridine <=> UDP + H+ + UMP  (cytosol)
   Genes: brr:C1N80_08300

15. dTTP:uridine 5'-phosphotransferase, EC 2.7.1.48
   Uridine + TTP <=> H+ + UMP + dTDP  (cytosol)
   Genes: brr:C1N80_08300

16. ATP:uridine 5'-phosphotransferase, EC 2.7.1.48
   ATP + Uridine <=> ADP + H+ + UMP  (cytosol)
   Genes: brr:C1N80_08300

17. dATP:uridine 5'-phosphotransferase, EC 2.7.1.48
   dATP + Uridine <=> H+ + UMP + dADP  (cytosol)
   Genes: brr:C1N80_08300

18. dATP:cytidine 5'-phosphotransferase, EC 2.7.1.48
   dATP + Cytidine <=> CMP + H+ + dADP  (cytosol)
   Genes: brr:C1N80_08300

19. Thymidylate Kinase, EC 2.7.4.12, 2.7.4.13, 2.7.4.9
   ATP + H+ + dTMP <=> dTDP + ADP  (cytosol)
   Genes: fal:FRAAL6580 or cur:cu0479

20. Dtdp Phosphotransferase, EC 2.7.4.6
   ATP + dTDP <=> TTP + ADP  (cytosol)
   Genes: cur:cu1371

21. dTTP:cytidine 5'-phosphotransferase, EC 2.7.1.48
   TTP + Cytidine <=> CMP + H+ + dTDP  (cytosol)
   Genes: brr:C1N80_08300

22. dGTP:cytidine 5'-phosphotransferase, EC 2.7.1.48
   dGTP + Cytidine <=> CMP + H+ + dGDP  (cytosol)
   Genes: brr:C1N80_08300

23. 2'-Deoxyuridine 5'-diphosphate:oxidized-thioredoxin, EC 1.17.4.1
   trdrd + UDP <=> dUDP + trdox + H2O  (cytosol)
   Genes: jpo:G7058_09485 or cur:cu1481 or pzi:CWO85_01355 or cur:cu1479 or cur:cu0128

24. ATP:dUMP phosphotransferase, EC 2.7.4.4, 2.7.4.9
   ATP + H+ + dUMP <=> ADP + dUDP  (cytosol)
   Genes: fal:FRAAL6580 or cur:cu0479

25. Dudp Phosphotransferase, EC 2.7.4.6
   ATP + dUDP <=> dUTP + ADP  (cytosol)
   Genes: cur:cu1371

26. Dutp Pyrophosphatase, EC 3.6.1.19, 3.6.1.23
   H2O + dUTP => PPi + 2 H+ + dUMP  (cytosol)
   Genes: cva:CVAR_2014 or cst:CLOST_0588 or cur:cu1465 or cur:cu0906

27. 5'-Nucleotidase (Dump), EC 3.1.3.5
   dUMP + H2O => Deoxyuridine + Phosphate  (cytosol)
   Genes: bln:Blon_2163 or bana:BARAN1_0251

28. deoxyuridine:orthophosphate 2-deoxy-D-ribosyltransferase, EC 2.4.2.1, 2.4.2.23, 2.4.2.3
   Phosphate + Deoxyuridine <=> Uracil + deoxyribose-1-phosphate  (cytosol)
   Genes: cur:cu0441

29. UMP diphosphorylase, EC 2.4.2.9
   Uracil + PRPP => PPi + H+ + UMP  (cytosol)
   Genes: cur:cu0965 or cur:cu0439

30. 5,10-Methylenetetrahydrofolate:dUMP C-methyltransferase, EC 2.1.1.45
   5-10-Methylenetetrahydrofolate + dUMP => dTMP + Dihydrofolate  (cytosol)
   Genes: cur:cu1520

31. 5'-nucleotidase (dTMP), EC 3.1.3.35, 3.1.3.5
   dTMP + H2O => Thymidine + Phosphate  (cytosol)
   Genes: bln:Blon_2163 or bana:BARAN1_0251

32. 5,10-Methylenetetrahydrofolate,Nadph:Dump C-Methyltransferase, EC 2.1.1.148
   5-10-Methylenetetrahydrofolate + dUMP + FADH2 <=> FAD + Tetrahydrofolate + dTMP  (cytosol)
   Genes: cur:cu0861

33. dUTP:cytidine 5'-phosphotransferase, EC 2.7.1.48
   dUTP + Cytidine <=> CMP + H+ + dUDP  (cytosol)
   Genes: brr:C1N80_08300

34. Dctp Deaminase, EC 3.5.4.13
   H2O + H+ + dCTP <=> NH3 + dUTP  (cytosol)
   Genes: cur:cu1837

35. Thioredoxin Reductase (Nadph), EC 1.6.4.5, 1.8.1.9
   NADPH + H+ + trdox <=> NADP + trdrd  (cytosol)
   Genes: taci:TDSAC_0959 or mrh:MycrhN_4150 or msal:DSM43276_02439 or cur:cu2017 or req:REQ_25220 or nad:NCTC11293_04798

36. Cytidylate Kinase, EC 2.7.4.14, 2.7.4.25
   ATP + H+ + dCMP <=> ADP + dCDP  (cytosol)
   Genes: cii:CIMIT_06085

37. UTP:cytidine 5'-phosphotransferase, EC 2.7.1.48
   UTP + Cytidine <=> UDP + CMP + H+  (cytosol)
   Genes: brr:C1N80_08300

38. ATP:cytidine 5'-phosphotransferase, EC 2.7.1.-, 2.7.1.213, 2.7.1.48
   ATP + Cytidine <=> ADP + CMP + H+  (cytosol)
   Genes: brr:C1N80_08300

39. GTP:cytidine 5'-phosphotransferase, EC 2.7.1.-, 2.7.1.48
   GTP + Cytidine <=> GDP + CMP + H+  (cytosol)
   Genes: brr:C1N80_08300

40. 5-Methylcytosine aminohydrolase, EC 3.5.4.1
   5-Methylcytosine + H2O + H+ <=> Thymine + NH3  (cytosol)
   Genes: sfa:Sfla_2548

41. Cytosine aminohydrolase, EC 3.5.4.1
   Cytosine + H2O + H+ => Uracil + NH3  (cytosol)
   Genes: sfa:Sfla_2548

42. CARBPSYN-RXN, EC 6.3.5.5
   H2O + 2 ATP + L-Glutamine + H2CO3 => Carbamoylphosphate + 2 ADP + Phosphate + L-Glutamate + 2 H+  (cytosol)
   Genes: cur:cu0969 or cur:cu0968 or haxi:HAALTHF_04080n

43. ASPCARBTRANS-RXN, EC 2.1.3.2
   L-Aspartate + Carbamoylphosphate => N-Carbamoyl-L-aspartate + Phosphate + H+  (cytosol)
   Genes: cur:cu0966

44. Dihydroorotase, EC 3.5.2.3
   H+ + N-Carbamoyl-L-aspartate <=> H2O + S-Dihydroorotate  (cytosol)
   Genes: cur:cu0967

45. (S)-dihydroorotate:quinone oxidoreductase, EC 1.3.5.2
   S-Dihydroorotate + Chinone <=> Orotate + Quinol  (cytosol)
   Genes: cur:cu1029 or cur:cu0278

46. OPRT, EC 2.4.2.10
   Orotidylic acid + PPi + H+ <=> PRPP + Orotate  (cytosol)
   Genes: cur:cu1789

47. ATP:UDP phosphotransferase, EC 2.7.4.6
   ATP + UDP <=> ADP + UTP  (cytosol)
   Genes: cur:cu1371

48. CTP synthase, EC 6.3.4.2
   H2O + ATP + L-Glutamine + UTP => ADP + Phosphate + L-Glutamate + CTP + 2 H+  (cytosol)
   Genes: hhm:BN341_18130

49. ATP:CDP phosphotransferase, EC 2.7.4.6
   ATP + CDP <=> ADP + CTP  (cytosol)
   Genes: cur:cu1371

50. CTP aminohydrolase, EC 3.5.4.13
   H2O + CTP + H+ <=> NH3 + UTP  (cytosol)
   Genes: cur:cu1837

51. Utp:Ammonia Ligase (Adp-Forming), EC 6.3.4.2
   ATP + NH3 + UTP => ADP + Phosphate + CTP + 2 H+  (cytosol)
   Genes: hhm:BN341_18130

52. Atp:2'-Deoxy-5-Hydroxymethylcytidine-5'-Diphosphate Phosphotransferase, EC 2.7.4.6
   2'-Deoxy-5-hydroxymethylcytidine-5'-diphosphate + ATP <=> 2'-Deoxy-5-hydroxymethylcytidine-5'-triphosphate + ADP  (cytosol)
   Genes: cur:cu1371

53. Cytidylate Kinase, EC 2.7.4.14, 2.7.4.25
   ATP + CMP + H+ <=> ADP + CDP  (cytosol)
   Genes: cii:CIMIT_06085

54. ODCase, EC 4.1.1.23
   H+ + Orotidylic acid => CO2 + UMP  (cytosol)
   Genes: cur:cu0970

55. P1,P4-Bis(5'-Uridyl)-Tetraphosphate Uridylohydrolase, EC 3.6.1.17
   UppppU + H2O => UTP + H+ + UMP  (cytosol)
   Genes: tth:TT_C1859

56. 3-Hydroxypropionate:Nadp+ Oxidoreductase, EC 1.1.1.-, 1.1.1.298
   Hydracrylic acid + NADP <=> 3-Oxopropanoate + NADPH + H+  (cytosol)
   Genes: gba:J421_2815 or marj:MARI_32790 or hnv:DDQ68_03510

Genes: bln:Blon_2163, bana:BARAN1_0251, sfa:Sfla_2548, jpo:G7058_09485, cur:cu1481, pzi:CWO85_01355, cur:cu1479, cur:cu0128, cur:cu1029, cur:cu0278, taci:TDSAC_0959, mrh:MycrhN_4150, msal:DSM43276_02439, cur:cu2017, req:REQ_25220, nad:NCTC11293_04798, fal:FRAAL6580, cur:cu0479, cur:cu0969, cur:cu0968, haxi:HAALTHF_04080n, cur:cu1371, cur:cu0820, cii:CIMIT_06085, hhm:BN341_18130, cva:CVAR_2014, cst:CLOST_0588, cur:cu1465, cur:cu0906, cur:cu1789, cur:cu0970, cur:cu0441, cur:cu0966, brr:C1N80_08300, tth:TT_C1859, gba:J421_2815, marj:MARI_32790, hnv:DDQ68_03510, cur:cu0965, cur:cu0439, cur:cu1520, cur:cu0967, cur:cu1837, cur:cu0861